Lactobacillus rhamnosus strain Lrh14 (Tjmoutinho/Lactobacillus): Glycine, serine and threonine metabolism
Organism: Lacticaseibacillus rhamnosus
20 reactions and 21 genes.
The model file names no subsystems; reactions are grouped by the subsystem or pathway that their identifiers have in BiGG, VMH, KEGG or MetaCyc, so a group may be only a fragment of its pathway.

reaction | equation | compartment | EC | gene rule | PMID
ATP:L-aspartate 4-phosphotransferase | ATP + L-Aspartate <-> ADP + 4-Phospho-L-aspartate | cytosol | 2.7.2.4 | 47715_._167_._peg_._1781 or 47715_._167_._peg_._561 | -
L-Aspartate-4-semialdehyde:NADP+ oxidoreductase (phosphorylating) | NADPH + H+ + 4-Phospho-L-aspartate -> NADP + Phosphate + L-Aspartate4-semialdehyde | cytosol | 1.2.1.11 | 47715_._167_._peg_._563 or 47715_._167_._peg_._563 | -
L-Homoserine:NAD+ oxidoreductase | NAD + L-Homoserine <-> NADH + H+ + L-Aspartate4-semialdehyde | cytosol | 1.1.1.3 | 47715_._167_._peg_._1782 or 47715_._167_._peg_._1782 | -
L-Homoserine:NADP+ oxidoreductase | NADP + L-Homoserine <-> NADPH + H+ + L-Aspartate4-semialdehyde | cytosol | 1.1.1.3 | 47715_._167_._peg_._1782 or 47715_._167_._peg_._1782 | -
ATP:(R)-glycerate 3-phosphotransferase | ATP + Glycerate <-> ADP + H+ + 3-Phosphoglycerate | cytosol | 2.7.1.31 | 47715_._167_._peg_._1299 | -
3-Phospho-D-glycerate:NAD+ 2-oxidoreductase | NAD + 3-Phosphoglycerate <-> NADH + H+ + 3-Phosphonooxypyruvate | cytosol | 1.1.1.95 | 47715_._167_._peg_._652 | -
D-Glycerate:NADP+ 2-oxidoreductase | NADP + Glycerate <-> NADPH + H+ + Hydroxypyruvate | cytosol | 1.1.1.79, 1.1.1.81 | 47715_._167_._peg_._1509 or 47715_._167_._peg_._1509 | -
D-Glycerate:NAD+ 2-oxidoreductase | NAD + Glycerate <-> NADH + H+ + Hydroxypyruvate | cytosol | 1.1.1.26, 1.1.1.29, 1.1.1.81 | 47715_._167_._peg_._1509 or 47715_._167_._peg_._1509 or 47715_._167_._peg_._1509 | -
ATP:L-homoserine O-phosphotransferase | ATP + L-Homoserine <-> ADP + H+ + O-Phospho-L-homoserine | cytosol | 2.7.1.39 | 47715_._167_._peg_._1784 | -
O-phospho-L-homoserine phosphate-lyase (adding water;L-threonine-forming) | H2O + O-Phospho-L-homoserine -> Phosphate + L-Threonine | cytosol | 4.2.3.1, 4.2.99.2 | 47715_._167_._peg_._1783 | -
rxn12191 | NADP + Choline <-> NADPH + H+ + Betaine aldehyde | cytosol | 1.1.1.-, 1.1.1.1 | 47715_._167_._peg_._2671 or 47715_._167_._peg_._791 | -
choline dehydrogenase | NAD + Choline <-> NADH + H+ + Betaine aldehyde | cytosol | 1.1.1.1 | 47715_._167_._peg_._2671 or 47715_._167_._peg_._791 | -
L-cystathionine cysteine-lyase (deaminating; 2-oxobutanoate-forming) | H2O + Cystathionine -> NH3 + L-Cysteine + 2-Oxobutyrate | cytosol | 4.4.1.1 | 47715_._167_._peg_._1899 | -
S-Adenosyl-L-methionine:glycine N-methyltransferase | S-Adenosyl-homocysteine + H+ + Sarcosine -> S-Adenosyl-L-methionine + Glycine | cytosol | 2.1.1.156, 2.1.1.162, 2.1.1.20 | - | -
5,10-Methylenetetrahydrofolate:glycine hydroxymethyltransferase | H2O + Glycine + 5-10-Methylenetetrahydrofolate <-> L-Serine + Tetrahydrofolate | cytosol | 2.1.2.1 | 47715_._167_._peg_._390 | -
L-serine ammonia-lyase | L-Serine -> NH3 + Pyruvate | cytosol | 4.2.1.13, 4.3.1.17, 4.3.1.19 | 47715_._167_._peg_._433 and 47715_._167_._peg_._434 | -
L-serine hydro-lyase [adding 1-C-(indol-3-yl)glycerol 3-phosphate; L-tryptophan and glyceraldehyde-3-phosphate-forming] | L-Serine + Indoleglycerol phosphate -> H2O + L-Tryptophan + Glyceraldehyde3-phosphate | cytosol | 4.2.1.20 | 47715_._167_._peg_._544 and 47715_._167_._peg_._545 | -
S-aminomethyldihydrolipoylprotein:(6S)-tetrahydrofolate aminomethyltransferase (ammonia-forming) | Tetrahydrofolate + S-Aminomethyldihydrolipoylprotein -> NH3 + 5-10-Methylenetetrahydrofolate + Dihydrolipolprotein | cytosol | 2.1.2.10 | 47715_._167_._peg_._409 or 47715_._167_._peg_._2705 | -
dihydrolipoylprotein:NAD+ oxidoreductase | NAD + Dihydrolipolprotein <-> NADH + H+ + Lipoylprotein | cytosol | 1.8.1.4 | 47715_._167_._peg_._409 or 47715_._167_._peg_._409 | -
L-Arginine:glycine amidinotransferase | Glycine + L-Arginine <-> Ornithine + Glycocyamine | cytosol | 2.1.4.1 | 47715_._167_._peg_._2133 or 47715_._167_._peg_._2832 | -

Genes: 47715_._167_._peg_._433, 47715_._167_._peg_._434, 47715_._167_._peg_._409, 47715_._167_._peg_._1781, 47715_._167_._peg_._561, 47715_._167_._peg_._1299, 47715_._167_._peg_._390, 47715_._167_._peg_._1782, 47715_._167_._peg_._563, 47715_._167_._peg_._1509, 47715_._167_._peg_._1784, 47715_._167_._peg_._2133, 47715_._167_._peg_._2832, 47715_._167_._peg_._2671, 47715_._167_._peg_._791, 47715_._167_._peg_._1783, 47715_._167_._peg_._652, 47715_._167_._peg_._2705, 47715_._167_._peg_._1899, 47715_._167_._peg_._544, 47715_._167_._peg_._545